Glycerolipid metabolism in Mycobacterium tuberculosis 7199-99
Subsystem of Path2Models BMID000000142335, a genome-scale metabolic model of Mycobacterium tuberculosis 7199-99. It holds 5 reactions and 5 genes.
The model assigns no subsystems; reactions are grouped by the KEGG pathway of their KEGG reaction, so a group may be only a fragment of its pathway. Arrows are two-way because the pipeline did not curate directions.

- H(+) + 3-phospho-D-glycerate + ADP <=> D-glycerate + ATP in the intracellular. ATP:(R)-glycerate 3-phosphotransferase (EC 2.7.1.31), encoded by MT7199_2235.
- a 1,2-diacylglycerol-3-phosphate + CoA <=> 1-acyl-sn-glycerol 3-phosphate + acyl-CoA in the intracellular. acyl-CoA:1-acyl-sn-glycerol-3-phosphate 2-O-acyltransferase (EC 2.3.1.51), encoded by MT7199_2212.
- CoA + 1-acyl-sn-glycerol 3-phosphate <=> acyl-CoA + sn-glycerol 3-phosphate(2-) in the intracellular. acyl-CoA:sn-glycerol-3-phosphate 1-O-acyltransferase (EC 2.3.1.15), encoded by MT7199_1587 or MT7199_2513.
- H(+) + sn-glycerol 3-phosphate(2-) + ADP <=> ATP + alditol in the intracellular. ATP:glycerol 3-phosphotransferase (EC 2.7.1.30), encoded by MT7199_3760.
- H2O + sn-glycerol 3-phosphate(2-) <=> alditol + phosphate in the intracellular. sn-glycerol-3-phosphate phosphohydrolase (EC 3.1.3.21), encoded by MT7199_3760.

Genes: MT7199_2235, MT7199_2212, MT7199_1587, MT7199_2513, MT7199_3760